One subsystem of biomass (sysbiolux/ISB705MetabolicNetworkModeling), a genome-scale metabolic model of Homo sapiens: 23 reactions and 29 genes.

reaction | equation | compartment | EC | gene rule | PMID
2-Oxoadipate Shuttle (Cytosol/Mitochondria) | Oxoglutaric acid [mitochondrion] + Oxoadipic acid [cytosol] ⇌ Oxoadipic acid [mitochondrion] + Oxoglutaric acid [cytosol] | several | - | SLC25A21 | -
L-Kynurenine:2-Oxoglutarate Aminotransferase | Oxoglutaric acid + L-Kynurenine → L-Glutamic acid + "4-(2-Aminophenyl)-2,4-dioxobutanoic acid" | cytosol | 2.6.1.7 | AADAT or KYAT1 or AADAT | -
"4- (2-Aminophenyl)-2, 4-Dioxobutanoate Dehydratase" | "4-(2-Aminophenyl)-2,4-dioxobutanoic acid" → H2O + Kynurenic acid | cytosol | - | - | -
Kynurenine-Oxoglutarate Transaminase | Oxoglutaric acid + Hydroxykynurenine ⇌ H2O + L-Glutamic acid + Xanthurenic acid | cytosol | - | KYAT1 | -
"Glutaryl Coenzyme A Dehydrogenase, Mitochondrial" | Hydrogen Ion + Glutaryl-CoA + FAD → CO2 + FADH + Crotonoyl-CoA | mitochondrion | 1.3.8.6, 1.3.99.7 | GCDH or GCDH | -
"3-Hydroxyacyl Coenzyme A Dehydratase (3-Hydroxybutanoyl Coenzyme A), Mitochondrial" | (S)-3-Hydroxybutyryl-CoA ⇌ H2O + Crotonoyl-CoA | mitochondrion | 4.2.1.150, 4.2.1.17, 4.2.1.55 | AUH or (HADHA and HADHB) or ECHS1 | -
"3-Hydroxyacyl Coenzyme A Dehydrogenase (Acetoacetyl Coenzyme A), Mitochondrial" | Hydrogen Ion + NADH + Acetoacetyl-CoA ⇌ NAD + (S)-3-Hydroxybutyryl-CoA | mitochondrion | 1.1.1.35 | (HSD17B10) or (HADH) or (HADHA and HADHB) | -
"L-Tryptophan, Tetrahydrobiopterin:Oxygen Oxidoreductase (5-Hydroxylating)" | Oxygen + Tetrahydrobiopterin + L-Tryptophan → 5-Hydroxy-L-tryptophan + 4a-Hydroxytetrahydrobiopterin | cytosol | - | TPH1 or TPH2 | -
5-Hydroxy-L-Tryptophan Decarboxy-Lyase | Hydrogen Ion + 5-Hydroxy-L-tryptophan → CO2 + Serotonin | cytosol | 4.1.1.28 | DDC | -
5-Hydroxytryptamine:Oxygen Oxidoreductase (Deaminating) (Flavin-Containing) | H2O + Oxygen + Serotonin → Hydrogen peroxide + Ammonia + 5-Hydroxyindoleacetaldehyde | cytosol | 1.4.3.4 | MAOA or MAOB | -
5-Hydroxyindoleacetaldehyde:Oxygen Oxidoreductase | H2O + Oxygen + 5-Hydroxyindoleacetaldehyde → Hydrogen Ion + Hydrogen peroxide + 5-Hydroxyindoleacetic acid | cytosol | 1.2.3.1 | AOX1 | -
5-Hydroxyindoleacetaldehyde:NAD+ Oxidoreductase | NAD + H2O + 5-Hydroxyindoleacetaldehyde ⇌ 2 Hydrogen Ion + NADH + 5-Hydroxyindoleacetic acid | cytosol | 1.2.1.3 | ALDH3A2 or ALDH2 or ALDH1B1 or ALDH9A1 or ALDH7A1 | -
Kynurenine 3-Monooxygenase | Hydrogen Ion + NADPH + Oxygen + L-Kynurenine → H2O + NADP + Hydroxykynurenine | cytosol | 1.14.13.9 | KMO | -
3-Hydroxy-L-Kynurenine Hydrolase | H2O + Hydroxykynurenine → 3-Hydroxyanthranilic acid + L-Alanine | cytosol | 3.7.1.3 | KYNU | -
"3-Hydroxyanthranilate 3, 4-Dioxygenase" | Oxygen + 3-Hydroxyanthranilic acid → Hydrogen Ion + 2-Amino-3-carboxymuconic acid semialdehyde | cytosol | 1.13.11.6 | HAAO | -
Quinolinate Synthase (Eukaryotic) | 2-Amino-3-carboxymuconic acid semialdehyde → Hydrogen Ion + H2O + Quinolinic acid | cytosol | - | - | -
Alcohol Dehydrogenase | NADP + 5-Hydroxytryptophol ⇌ Hydrogen Ion + NADPH + 5-Hydroxyindoleacetaldehyde | cytosol | - | - | -
"L-Tryptophan:Oxygen 2, 3-Oxidoreductase (Decyclizing)" | Oxygen + L-Tryptophan → L-Formylkynurenine | cytosol | 1.13.11.11, 1.13.11.52 | TDO2 or IDO2 or IDO1 | -
N-Formyl-L-Kynurenine Amidohydrolase | H2O + L-Formylkynurenine → Hydrogen Ion + Formic acid + L-Kynurenine | cytosol | 3.5.1.9 | AFMID | -
Kynureninase | H2O + L-Kynurenine → Hydrogen Ion + L-Alanine + 2-Aminobenzoic acid | cytosol | 3.7.1.3 | KYNU | -
Catechol O-Methyltransferase | S-Adenosylmethionine + 5-Hydroxytryptophol → Hydrogen Ion + S-Adenosylhomocysteine + 5-Methoxytryptophol | cytosol | - | - | -
Acetyl Coenzyme A C-Acetyltransferase | 2 Acetyl-CoA ⇌ CoA + Acetoacetyl-CoA | cytosol | 2.3.1.9 | (HADHA and HADHB) or ACAT1 | -
"Glutaryl Coenzyme A: (Acceptor) 2, 3-Oxidoreductase (Decarboxylating)" | Hydrogen Ion + Glutaryl-CoA + Ubiquinone-1 → CO2 + Crotonoyl-CoA + QH2 | mitochondrion | - | GCDH | -

Subsystem: Tryptophan metabolism